One subsystem of AGORA2 Staphylococcus epidermidis VCU123, a genome-scale metabolic model of Staphylococcus epidermidis VCU123, version 2.01: 4 reactions and 7 genes.

reaction | equation | compartment | EC | gene rule | PMID
Adenine Phosphoribosyltransferase | Adenine + 5-Phospho-alpha-D-ribose 1-diphosphate => AMP + Diphosphate | cytosol | 2.4.2.7, 2.4.2.8 | SEVCU123_RS08905 or EQW00_RS06090 [WP_001832698.1] | -
Guanine Phosphoribosyltransferase | Guanine + 5-Phospho-alpha-D-ribose 1-diphosphate => GMP + Diphosphate | cytosol | 2.4.2.22, 2.4.2.7, 2.4.2.8 | hpt [WP_001832216.1] or SEVCU123_RS10465 | -
Hypoxanthine Phosphoribosyltransferase (Hypoxanthine) | Hypoxanthine + 5-Phospho-alpha-D-ribose 1-diphosphate => IMP + Diphosphate | cytosol | 2.4.2.8 | SEVCU123_RS10465 or hpt [WP_001832216.1] | -
uracil phosphoribosyltransferase | 5-Phospho-alpha-D-ribose 1-diphosphate + uracil => Diphosphate + UMP | cytosol | 2.4.2.9 | (SEVCU123_RS04145 or upp [WP_001829916.1] or SEVCU123_RS05105) and SEVCU123_RS05105 | -

Genes: SEVCU123_RS08905, EQW00_RS06090, hpt, SEVCU123_RS10465, SEVCU123_RS04145, upp, SEVCU123_RS05105

Subsystem: Nucleotide salvage pathway